AGORA2 Bacillus subtilis subsp subtilis str BSP1: Transport, extracellular (part 1 of 2)
Organism: Bacillus subtilis subsp subtilis str BSP1
210 reactions and 176 genes.

1. 1,2 diacylglycerol transport (extracellular to cytoplasm, n-C18:0)
   1,2-Diacyl-sn-glycerol (dioctadecanoyl, n-C18:0) [extracellular space] => 1,2-Diacyl-sn-glycerol (dioctadecanoyl, n-C18:0) [cytosol]

2. meso-2,6-Diaminoheptanedioate transport via proton symport, reversible
   meso-2,6-Diaminoheptanedioate [extracellular space] + H+ [extracellular space] <=> meso-2,6-Diaminoheptanedioate [cytosol] + H+ [cytosol]

3. 2-Oxobutanoate transport via proton symport, reversible
   2-Oxobutanoate [extracellular space] + H+ [extracellular space] <=> 2-Oxobutanoate [cytosol] + H+ [cytosol]

4. 3-Hydroxyphenylacetate transport in via proton symport reversible
   3-Hydroxyphenylacetate [extracellular space] + H+ [extracellular space] <=> 3-Hydroxyphenylacetate [cytosol] + H+ [cytosol]

5. (3,4-dihydroxyphenyl)acetate transport in via proton symport reversible
   (3,4-dihydroxyphenyl)acetate [extracellular space] + H+ [extracellular space] <=> (3,4-dihydroxyphenyl)acetate [cytosol] + H+ [cytosol]

6. 4-Hydroxybenzoate transport via proton symport
   4-hydroxybenzoate [extracellular space] + H+ [extracellular space] <=> 4-hydroxybenzoate [cytosol] + H+ [cytosol]

7. 5-aminosalicylic acid permease
   5-Aminosalicylic Acid (Mesalamine) [extracellular space] <=> 5-Aminosalicylic Acid (Mesalamine) [cytosol]

8. Transport of 4-Aminobutyrate  via Proton Symport, Reversible
   4-Aminobutanoate [extracellular space] + H+ [extracellular space] <=> 4-Aminobutanoate [cytosol] + H+ [cytosol]
   Genes: A7A1_RS17345

9. N-Acetyl-5-Aminosalicylic Acid permease
   N-Acetyl-5-Aminosalicylic Acid [cytosol] <=> N-Acetyl-5-Aminosalicylic Acid [extracellular space]

10. N-Acetyl-D-glucosamine transport via PEP:Pyr PTS, EC 2.7.1.69
   N-acetyl-D-glucosamine [extracellular space] + Phosphoenolpyruvate [cytosol] => N-acetyl-D-glucosamine 6-phosphate(2-) [cytosol] + Pyruvate [cytosol]
   Genes: A7A1_RS16610 and A7A1_RS13260 and A7A1_RS17920 and A7A1_RS16610

11. N-Acetylisoniazid permease
   N-Acetylisoniazid [cytosol] <=> N-Acetylisoniazid [extracellular space]

12. R acetoin diffusion
   (R)-Acetoin [extracellular space] <=> (R)-Acetoin [cytosol]

13. acetate transporter
   Acetate [extracellular space] <=> Acetate [cytosol]

14. Adenosine Transport Cnt3
   Adenosine [extracellular space] + H+ [extracellular space] <=> Adenosine [cytosol] + H+ [cytosol]

15. 2-oxoglutarate reversible transport via symport
   2-Oxoglutarate [extracellular space] + H+ [extracellular space] <=> 2-Oxoglutarate [cytosol] + H+ [cytosol]
   Genes: A7A1_RS16680 or (A7A1_RS10810 or A7A1_RS07090)

16. L-alanyl-L-aspartate transport via ABC system
   L-alanyl-L-aspartate [extracellular space] + ATP [cytosol] + H2O [cytosol] => ADP [cytosol] + L-alanyl-L-aspartate [cytosol] + H+ [cytosol] + phosphate [cytosol]
   Genes: (A7A1_RS13765 or A7A1_RS14690) or A7A1_RS14650 or (A7A1_RS14645 or A7A1_RS14695) or A7A1_RS13785 or (A7A1_RS15100 or A7A1_RS14660 or A7A1_RS14685)

17. L-alanyl-L-glutamine transport via ABC system
   L-alanyl-L-glutamine [extracellular space] + ATP [cytosol] + H2O [cytosol] => ADP [cytosol] + L-alanyl-L-glutamine [cytosol] + H+ [cytosol] + phosphate [cytosol]
   Genes: (A7A1_RS14690 or A7A1_RS13765) or A7A1_RS14650 or (A7A1_RS14695 or A7A1_RS14645) or A7A1_RS13785 or (A7A1_RS14660 or A7A1_RS14685 or A7A1_RS15100)

18. L-alanyl-L-glutamate transport via ABC system
   L-alanyl-L-glutamate [extracellular space] + ATP [cytosol] + H2O [cytosol] => ADP [cytosol] + L-alanyl-L-glutamate [cytosol] + H+ [cytosol] + phosphate [cytosol]
   Genes: (A7A1_RS14690 or A7A1_RS13765) or A7A1_RS14650 or (A7A1_RS14645 or A7A1_RS14695) or A7A1_RS13785 or (A7A1_RS14660 or A7A1_RS14685 or A7A1_RS15100)

19. L-alanylglycine transport via ABC system
   L-alanylglycine [extracellular space] + ATP [cytosol] + H2O [cytosol] => ADP [cytosol] + L-alanylglycine [cytosol] + H+ [cytosol] + phosphate [cytosol]
   Genes: (A7A1_RS14690 or A7A1_RS13765) or A7A1_RS14650 or (A7A1_RS14695 or A7A1_RS14645) or A7A1_RS13785 or (A7A1_RS14660 or A7A1_RS14685 or A7A1_RS15100)

20. L-alanyl-L-histidine transport via ABC system
   L-alanyl-L-histidine [extracellular space] + ATP [cytosol] + H2O [cytosol] => ADP [cytosol] + L-alanyl-L-histidine [cytosol] + H+ [cytosol] + phosphate [cytosol]
   Genes: (A7A1_RS13765 or A7A1_RS14690) or A7A1_RS14650 or (A7A1_RS14645 or A7A1_RS14695) or A7A1_RS13785 or (A7A1_RS15100 or A7A1_RS14685 or A7A1_RS14660)

21. L-alanyl-L-leucine transport via ABC system
   L-alanyl-L-leucine [extracellular space] + ATP [cytosol] + H2O [cytosol] => ADP [cytosol] + L-alanyl-L-leucine [cytosol] + H+ [cytosol] + phosphate [cytosol]
   Genes: (A7A1_RS13765 or A7A1_RS14690) or A7A1_RS14650 or (A7A1_RS14645 or A7A1_RS14695) or A7A1_RS13785 or (A7A1_RS14685 or A7A1_RS14660 or A7A1_RS15100)

22. L-alanyl-L-threonine transport via ABC system
   L-alanyl-L-threonine [extracellular space] + ATP [cytosol] + H2O [cytosol] => ADP [cytosol] + L-alanyl-L-threonine [cytosol] + H+ [cytosol] + phosphate [cytosol]
   Genes: (A7A1_RS13765 or A7A1_RS14690) or A7A1_RS14650 or (A7A1_RS14645 or A7A1_RS14695) or A7A1_RS13785 or (A7A1_RS15100 or A7A1_RS14660 or A7A1_RS14685)

23. Alanine-Sodium symporter
   L-alanine [extracellular space] + Sodium [extracellular space] <=> L-alanine [cytosol] + Sodium [cytosol]
   Genes: A7A1_RS07060

24. Allatoin transport in via proton symport
   Allantoin [extracellular space] + H+ [extracellular space] <=> Allantoin [cytosol] + H+ [cytosol]
   Genes: A7A1_RS02420

25. arbutin transport via PEP:Pyr PTS
   Arbutin [extracellular space] + Phosphoenolpyruvate [cytosol] => Arbutin 6-phosphate [cytosol] + Pyruvate [cytosol]
   Genes: A7A1_RS17920 and A7A1_RS00945 and A7A1_RS00945 and A7A1_RS00945 and A7A1_RS13260

26. L-arabinose transport via ABC system, EC 3.6.3.17
   L-arabinose [extracellular space] + ATP [cytosol] + H2O [cytosol] => ADP [cytosol] + L-arabinose [cytosol] + H+ [cytosol] + phosphate [cytosol]
   Genes: (A7A1_RS05795 and A7A1_RS05800 and A7A1_RS05790) or (A7A1_RS01170 or A7A1_RS04495) or (unknown gene and A7A1_RS06570 and A7A1_RS06565)

27. L-arabinose transport via proton symport
   L-arabinose [extracellular space] + H+ [extracellular space] <=> L-arabinose [cytosol] + H+ [cytosol]
   Genes: A7A1_RS03740

28. L arginine transport in via proton symport
   L-arginine [extracellular space] + H+ [extracellular space] => L-arginine [cytosol] + H+ [cytosol]
   Genes: A7A1_RS00415 or A7A1_RS01725

29. Y+Lat2 Utilized Transport
   L-arginine [extracellular space] + Ornithine [cytosol] <=> L-arginine [cytosol] + Ornithine [extracellular space]
   Genes: A7A1_RS04065

30. arsenobetaine transport in via ABC system
   Arsenobetaine [extracellular space] + ATP [cytosol] + H2O [cytosol] => ADP [cytosol] + Arsenobetaine [cytosol] + H+ [cytosol] + phosphate [cytosol]
   Genes: unknown gene and A7A1_RS19060 and unknown gene

31. arsenobetaine transport in via proton symport
   Arsenobetaine [extracellular space] + H+ [extracellular space] <=> Arsenobetaine [cytosol] + H+ [cytosol]
   Genes: A7A1_RS05895

32. L-asparagine reversible transport via proton symport
   L-asparagine [extracellular space] + H+ [extracellular space] <=> L-asparagine [cytosol] + H+ [cytosol]

33. arsenite transport via diffusion
   arsenite [extracellular space] <=> arsenite [cytosol]
   Genes: A7A1_RS02655 or A7A1_RS17850

34. Arsenate transport via permease
   arsenate [extracellular space] <=> arsenate [cytosol]
   Genes: A7A1_RS02655 or A7A1_RS17850

35. Aspartate transport via proton symport (2 H) irreversible
   L-aspartate [extracellular space] + 2 H+ [extracellular space] => L-aspartate [cytosol] + 2 H+ [cytosol]
   Genes: A7A1_RS18265

36. L-aspartate reversible transport via proton symport
   L-aspartate [extracellular space] + H+ [extracellular space] <=> L-aspartate [cytosol] + H+ [cytosol]
   Genes: (A7A1_RS19400 and unknown gene) or A7A1_RS15285

37. Transport of (R)-3-hydroxybutanoate [extraorganism-cytosol](passive)
   (R)-3-hydroxybutyrate [extracellular space] <=> (R)-3-hydroxybutyrate [cytosol]
   Genes: A7A1_RS01080

38. R R butanediol transport inout via diffusion reversible
   R R 2 3 Butanediol [cytosol] <=> R R 2 3 Butanediol [extracellular space]

39. Biotin transport via ABC system
   ATP [cytosol] + Biotin [extracellular space] + H2O [cytosol] => ADP [cytosol] + Biotin [cytosol] + H+ [cytosol] + phosphate [cytosol]
   Genes: A7A1_RS15210 or A7A1_RS04765

40. butanesulfonate transport via ABC system
   ATP [cytosol] + butanesulfonate [extracellular space] + H2O [cytosol] => ADP [cytosol] + butanesulfonate [cytosol] + H+ [cytosol] + phosphate [cytosol]
   Genes: A7A1_RS15985 and A7A1_RS15990 and A7A1_RS15995

41. Benzamide transport via proton symport
   Benzamide [extracellular space] + H+ [extracellular space] <=> Benzamide [cytosol] + H+ [cytosol]

42. beta-glucuronidase reaction product export Benzoate
   benzoate [cytosol] => benzoate [extracellular space]

43. Calcium transport via proton antiport, irreversible
   calcium(2+) [extracellular space] + H+ [cytosol] => calcium(2+) [cytosol] + H+ [extracellular space]
   Genes: A7A1_RS16515

44. Cob(II)alamin transport via ABC system
   ATP [cytosol] + Cob(II)alamin [extracellular space] + H2O [cytosol] => ADP [cytosol] + Cob(II)alamin [cytosol] + H+ [cytosol] + phosphate [cytosol]
   Genes: A7A1_RS04170 and A7A1_RS04160 and A7A1_RS04165

45. cadmium transport out via ABC system, EC 3.6.3.3, 3.6.3.46
   ATP [cytosol] + Cadmium [cytosol] + H2O [cytosol] => ADP [cytosol] + Cadmium [extracellular space] + H+ [cytosol] + phosphate [cytosol]
   Genes: A7A1_RS13300 or A7A1_RS03980 or A7A1_RS03975

46. cadmium transport out via antiport, reversible
   Cadmium [cytosol] + H+ [extracellular space] + potassium [extracellular space] <=> Cadmium [extracellular space] + H+ [cytosol] + potassium [cytosol]
   Genes: A7A1_RS07685

47. potassium transport via uniport reversible (facilitated diffusion)
   potassium [extracellular space] <=> potassium [cytosol]

48. potassium proton antiporter irreversible
   H+ [extracellular space] + potassium [cytosol] => H+ [cytosol] + potassium [extracellular space]
   Genes: A7A1_RS13500 or A7A1_RS05255 or A7A1_RS07690 or (A7A1_RS05260 or A7A1_RS12950)

49. Zinc transport out via antiport
   H+ [extracellular space] + potassium [extracellular space] + Zinc [cytosol] <=> H+ [cytosol] + potassium [cytosol] + Zinc [extracellular space]
   Genes: A7A1_RS07685

50. zinc transport via ABC system, EC 3.6.3.5
   ATP [cytosol] + H2O [cytosol] + Zinc [extracellular space] => ADP [cytosol] + H+ [cytosol] + phosphate [cytosol] + Zinc [cytosol]
   Genes: unknown gene and A7A1_RS19120 and A7A1_RS19130

51. cellobiose transport via PEPPyr PTS
   cellobiose [extracellular space] + Phosphoenolpyruvate [cytosol] => 6-Phospho-beta-D-glucosyl-(1,4)-D-glucose [cytosol] + Pyruvate [cytosol]
   Genes: ((A7A1_RS01285 or A7A1_RS17580 or A7A1_RS01405) and (A7A1_RS01290 or A7A1_RS17585)) or (A7A1_RS01280 or A7A1_RS17590)

52. L-cysteinylglycine transport via ABC system
   ATP [cytosol] + L-cysteinylglycine [extracellular space] + H2O [cytosol] => ADP [cytosol] + L-cysteinylglycine [cytosol] + H+ [cytosol] + phosphate [cytosol]
   Genes: (A7A1_RS13765 or A7A1_RS14690) or A7A1_RS14650 or (A7A1_RS14645 or A7A1_RS14695) or A7A1_RS13785 or (A7A1_RS14660 or A7A1_RS14685 or A7A1_RS15100)

53. choline transport via ABC system
   ATP [cytosol] + Choline [extracellular space] + H2O [cytosol] => ADP [cytosol] + Choline [cytosol] + H+ [cytosol] + phosphate [cytosol]
   Genes: ((A7A1_RS03825 or A7A1_RS03875) and (A7A1_RS03820 or A7A1_RS03870) and A7A1_RS03810 and A7A1_RS03865) or A7A1_RS03860

54. Choline ABC transport
   ATP [cytosol] + Choline sulfate [extracellular space] + H2O [cytosol] => ADP [cytosol] + Choline sulfate [cytosol] + H+ [cytosol] + phosphate [cytosol]
   Genes: (A7A1_RS03865 and A7A1_RS03810 and (A7A1_RS03875 or A7A1_RS03825) and (A7A1_RS03870 or A7A1_RS03820)) or A7A1_RS03860

55. citrate transport in via proton symport
   Citrate [extracellular space] + H+ [extracellular space] => Citrate [cytosol] + H+ [cytosol]

56. CO2 Transporter via Diffusion
   CO2 [extracellular space] <=> CO2 [cytosol]

57. cobalt transport in/out via permease (no H+)
   Co2+ [cytosol] <=> Co2+ [extracellular space]
   Genes: A7A1_RS08480 or A7A1_RS16480

58. L-carnitine transport via ABC system
   ATP [cytosol] + L-Carnitine [extracellular space] + H2O [cytosol] => ADP [cytosol] + L-Carnitine [cytosol] + H+ [cytosol] + phosphate [cytosol]
   Genes: A7A1_RS03865 and A7A1_RS03810 and (A7A1_RS03820 or A7A1_RS03870) and (A7A1_RS03875 or A7A1_RS03825)

59. chromate transport out via proton antiport
   chromate [cytosol] + H+ [extracellular space] <=> chromate [extracellular space] + H+ [cytosol]
   Genes: A7A1_RS02610

60. cytosine transport in via proton symport
   cytosine [extracellular space] + H+ [extracellular space] => cytosine [cytosol] + H+ [cytosol]
   Genes: unknown gene and A7A1_RS01220

61. Crotono-betaine ABC transport
   ATP [cytosol] + crotonobetaine [extracellular space] + H2O [cytosol] => ADP [cytosol] + crotonobetaine [cytosol] + H+ [cytosol] + phosphate [cytosol]
   Genes: unknown gene and A7A1_RS19060 and unknown gene

62. D-Alanine Transport via Proton Symport
   D-alanine [extracellular space] + H+ [extracellular space] <=> D-alanine [cytosol] + H+ [cytosol]
   Genes: (A7A1_RS03715 or A7A1_RS07455 or A7A1_RS17685) or (unknown gene and (A7A1_RS03715 or A7A1_RS07455 or A7A1_RS17685))

63. 2-dehydro-3-deoxy-D-gluconate transport via proton symport, reversible
   2-Dehydro-3-deoxy-D-gluconate [extracellular space] + H+ [extracellular space] <=> 2-Dehydro-3-deoxy-D-gluconate [cytosol] + H+ [cytosol]
   Genes: A7A1_RS09870

64. Dextrin uptake via ABC transporter
   ATP [cytosol] + Dextrin [extracellular space] + H2O [cytosol] => ADP [cytosol] + Dextrin [cytosol] + H+ [cytosol] + phosphate [cytosol]

65. Gemcitabine (2,2-difluorodeoxycytidine) Purine nucleoside ABC transporter
   ATP [cytosol] + Gemcitabine [extracellular space] + H2O [cytosol] => ADP [cytosol] + Gemcitabine [cytosol] + H+ [cytosol] + phosphate [cytosol]

66. 2,2-Difluorodeoxyuridine export
   2,2-Difluorodeoxyuridine [cytosol] => 2,2-Difluorodeoxyuridine [extracellular space]

67. Deoxyribose transport via ABC system
   ATP [cytosol] + 2-deoxy-D-ribose [extracellular space] + H2O [cytosol] => ADP [cytosol] + 2-deoxy-D-ribose [cytosol] + H+ [cytosol] + phosphate [cytosol]
   Genes: A7A1_RS02690 and A7A1_RS02700 and A7A1_RS02705 and A7A1_RS02695

68. d_Serine transport via proton symport
   H+ [extracellular space] + D-serine [extracellular space] <=> H+ [cytosol] + D-serine [cytosol]
   Genes: A7A1_RS03715 or A7A1_RS07455 or A7A1_RS17685

69. ethanesulfonate transport via ABC system
   ATP [cytosol] + ethanesulfonate [extracellular space] + H2O [cytosol] => ADP [cytosol] + ethanesulfonate [cytosol] + H+ [cytosol] + phosphate [cytosol]
   Genes: A7A1_RS15990 and A7A1_RS15985 and A7A1_RS15995

70. iron (II) transport via ABC system
   ATP [cytosol] + Fe2+ [extracellular space] + H2O [cytosol] => ADP [cytosol] + Fe2+ [cytosol] + H+ [cytosol] + phosphate [cytosol]

71. iron (III) transport via ABC system, EC 3.6.3.30
   ATP [cytosol] + Fe3+ [extracellular space] + H2O [cytosol] => ADP [cytosol] + Fe3+ [cytosol] + H+ [cytosol] + phosphate [cytosol]

72. iron III transport
   Fe3+ [extracellular space] => Fe3+ [cytosol]
   Genes: A7A1_RS01460 and A7A1_RS01465

73. Ferrichrome transport via ABC module
   ATP [cytosol] + Ferrichrome [extracellular space] + H2O [cytosol] => ADP [cytosol] + Ferrichrome [cytosol] + H+ [cytosol] + phosphate [cytosol]
   Genes: unknown genes and A7A1_RS04085) or (A7A1_RS16710 and A7A1_RS16705) or (A7A1_RS15230 or A7A1_RS16700)

74. iron (III) dicitrate transport via ABC system
   ATP [cytosol] + 2 Citrate [extracellular space] + Fe3+ [extracellular space] + H2O [cytosol] => ADP [cytosol] + 2 Citrate [cytosol] + Fe3+ [cytosol] + H+ [cytosol] + phosphate [cytosol]
   Genes: A7A1_RS04285

75. formate transport in via proton symport
   Formate [extracellular space] + H+ [extracellular space] <=> Formate [cytosol] + H+ [cytosol]
   Genes: A7A1_RS07395

76. D-fructose transport via PEP:Pyr PTS
   D-Fructose [extracellular space] + Phosphoenolpyruvate [cytosol] => D-Fructose 1-phosphate [cytosol] + Pyruvate [cytosol]
   Genes: A7A1_RS17920 and (A7A1_RS13005 or A7A1_RS07475) and A7A1_RS13005 and A7A1_RS13260 and (A7A1_RS07465 or A7A1_RS13005)

77. galactarate transport in via proton symport
   D-Galactarate [extracellular space] + H+ [extracellular space] <=> D-Galactarate [cytosol] + H+ [cytosol]
   Genes: A7A1_RS19325

78. Galactitol transport via PEP:Pyr PTS
   galactitol [extracellular space] + Phosphoenolpyruvate [cytosol] => Galactitol 1-phosphate [cytosol] + Pyruvate [cytosol]
   Genes: unknown gene and A7A1_RS17920 and unknown gene and A7A1_RS13260 and unknown gene

79. galacturonate transport in via proton symport
   D-Galacturonate [cytosol] + H+ [cytosol] <=> D-Galacturonate [extracellular space] + H+ [extracellular space]
   Genes: A7A1_RS14125

80. Galactose Transport (Uniport)
   D-Galactose [extracellular space] <=> D-Galactose [cytosol]

81. D-Galactose Transport via Proton Symport
   D-Galactose [extracellular space] + 2 H+ [extracellular space] => D-Galactose [cytosol] + 2 H+ [cytosol]
   Genes: A7A1_RS03740

82. D-glucosamine transport via PEP:Pyr PTS
   D-Glucosamine [extracellular space] + Phosphoenolpyruvate [cytosol] => D-Glucosamine 6-phosphate [cytosol] + Pyruvate [cytosol]
   Genes: A7A1_RS13260 and A7A1_RS17920

83. gbbtn[c] ABC transport
   ATP [cytosol] + gamma-butyrobetaine [extracellular space] + H2O [cytosol] => ADP [cytosol] + gamma-butyrobetaine [cytosol] + H+ [cytosol] + phosphate [cytosol]
   Genes: unknown genes and A7A1_RS19060

84. D-gluconate transport via proton symport, reversible
   D-gluconate [extracellular space] + H+ [extracellular space] <=> D-gluconate [cytosol] + H+ [cytosol]
   Genes: A7A1_RS00550 or A7A1_RS10275

85. glucarate transport in via proton symport
   D-glucarate(2-) [extracellular space] + H+ [extracellular space] <=> D-glucarate(2-) [cytosol] + H+ [cytosol]
   Genes: A7A1_RS19325

86. glucuronate transport in via proton symport
   D-glucuronate [extracellular space] + H+ [extracellular space] <=> D-glucuronate [cytosol] + H+ [cytosol]
   Genes: A7A1_RS14125

87. D-glucose transport via ABC system, EC 3.6.3.17
   ATP [cytosol] + D-glucose [extracellular space] + H2O [cytosol] => ADP [cytosol] + D-glucose [cytosol] + H+ [cytosol] + phosphate [cytosol]
   Genes: (A7A1_RS05790 and A7A1_RS05800 and A7A1_RS05795) or (A7A1_RS01170 or A7A1_RS04495)

88. D-glucose transport via PEP:Pyr PTS
   D-glucose [extracellular space] + Phosphoenolpyruvate [cytosol] => D-Glucose 6-phosphate [cytosol] + Pyruvate [cytosol]
   Genes: ((A7A1_RS09795 or A7A1_RS19395 or A7A1_RS13270) and (A7A1_RS19395 or A7A1_RS13270) and (A7A1_RS13270 or A7A1_RS19395)) or (A7A1_RS17920 and (A7A1_RS13270 or A7A1_RS19395) and (A7A1_RS13270 or A7A1_RS19395) and (A7A1_RS13270 or A7A1_RS19395 or A7A1_RS09795) and A7A1_RS13260) or (A7A1_RS16380 and A7A1_RS16380)

89. D-glucose transport in via proton symport
   D-glucose [extracellular space] + H+ [extracellular space] => D-glucose [cytosol] + H+ [cytosol]
   Genes: A7A1_RS15135

90. L-glutamine transport via ABC system, EC 3.6.3.21
   ATP [cytosol] + L-glutamine [extracellular space] + H2O [cytosol] => ADP [cytosol] + L-glutamine [cytosol] + H+ [cytosol] + phosphate [cytosol]
   Genes: A7A1_RS07270 and (A7A1_RS07265 or A7A1_RS07260) and A7A1_RS07275

91. Transport of L-Glutamine  via Sodium Symport, Reversible
   L-glutamine [extracellular space] + Sodium [extracellular space] => L-glutamine [cytosol] + Sodium [cytosol]
   Genes: A7A1_RS19355

92. L-glutamate transport via proton symport, reversible
   L-glutamate [extracellular space] + H+ [extracellular space] <=> L-glutamate [cytosol] + H+ [cytosol]
   Genes: A7A1_RS19400 or A7A1_RS15285

93. Glycyl-L-asparagine transport via ABC system
   ATP [cytosol] + Glycyl-L-asparagine [extracellular space] + H2O [cytosol] => ADP [cytosol] + Glycyl-L-asparagine [cytosol] + H+ [cytosol] + phosphate [cytosol]
   Genes: (A7A1_RS13765 or A7A1_RS14690) or A7A1_RS14650 or (A7A1_RS14695 or A7A1_RS14645) or A7A1_RS13785 or (A7A1_RS14685 or A7A1_RS14660 or A7A1_RS15100)

94. Glycyl-L-aspartate transport via ABC system
   ATP [cytosol] + Glycyl-L-aspartate [extracellular space] + H2O [cytosol] => ADP [cytosol] + Glycyl-L-aspartate [cytosol] + H+ [cytosol] + phosphate [cytosol]
   Genes: (A7A1_RS14690 or A7A1_RS13765) or A7A1_RS14650 or (A7A1_RS14645 or A7A1_RS14695) or A7A1_RS13785 or (A7A1_RS14685 or A7A1_RS14660 or A7A1_RS15100)

95. Glycine betaine transport via ABC system
   ATP [cytosol] + glycine betaine [extracellular space] + H2O [cytosol] => ADP [cytosol] + glycine betaine [cytosol] + H+ [cytosol] + phosphate [cytosol]
   Genes: unknown gene and A7A1_RS19060 and unknown gene

96. Glycine betaine transport via proton symport, reversible
   glycine betaine [extracellular space] + H+ [extracellular space] <=> glycine betaine [cytosol] + H+ [cytosol]
   Genes: A7A1_RS05895

97. glycerol-3-phosphate transport in via proton symport irreversible
   Glycerol 3-phosphate [extracellular space] + H+ [extracellular space] => Glycerol 3-phosphate [cytosol] + H+ [cytosol]
   Genes: A7A1_RS19500

98. Gly-Cys ABC transporter
   ATP [cytosol] + Gly-Cys [extracellular space] + H2O [cytosol] => ADP [cytosol] + Gly-Cys [cytosol] + H+ [cytosol] + phosphate [cytosol]
   Genes: (A7A1_RS13765 or A7A1_RS14690) or A7A1_RS14650 or (A7A1_RS14645 or A7A1_RS14695) or A7A1_RS13785 or (A7A1_RS15100 or A7A1_RS14685 or A7A1_RS14660)

99. Glycerol Transport via Channel
   Glycerol [cytosol] <=> Glycerol [extracellular space]
   Genes: A7A1_RS15755

100. Glycyl-L-glutamine transport via ABC system
   ATP [cytosol] + Glycyl-L-glutamine [extracellular space] + H2O [cytosol] => ADP [cytosol] + Glycyl-L-glutamine [cytosol] + H+ [cytosol] + phosphate [cytosol]
   Genes: (A7A1_RS13765 or A7A1_RS14690) or A7A1_RS14650 or (A7A1_RS14645 or A7A1_RS14695) or A7A1_RS13785 or (A7A1_RS15100 or A7A1_RS14660 or A7A1_RS14685)

101. Glycyl-L-glutamate transport via ABC system
   ATP [cytosol] + Glycyl-L-glutamate [extracellular space] + H2O [cytosol] => ADP [cytosol] + Glycyl-L-glutamate [cytosol] + H+ [cytosol] + phosphate [cytosol]
   Genes: (A7A1_RS14690 or A7A1_RS13765) or A7A1_RS14650 or (A7A1_RS14645 or A7A1_RS14695) or A7A1_RS13785 or (A7A1_RS14660 or A7A1_RS14685 or A7A1_RS15100)